796_or_mb1_mdr_rdr_dp_mb2_lib_bz_fix (JorgeAEP/JorgeEspejel_MasterThesis): Citric Acid Cycle
Organism: an organism or community that the file does not name
13 reactions and 14 genes.
The model file names no subsystems; reactions are grouped by the subsystem or pathway that their identifiers have in BiGG, VMH, KEGG or MetaCyc, so a group may be only a fragment of its pathway.

- CoA + S Succinyldihydrolipoamide → Dihydrolipoamide + Succinyl-CoA in the cytosol. Oxoglutarate dehydrogenase (dihydrolipoamide S-succinyltransferase) (EC 2.3.1.61), encoded by CPMLCC_03005. MetaNetX MNXR95656.
- ATP + CoA + Succinate ⇌ ADP + Phosphate + Succinyl-CoA in the cytosol. Succinyl-CoA synthetase (ADP-forming) (EC 6.2.1.5), encoded by CPMLCC_03007 or (CPMLCC_03007 and CPMLCC_03008). Rhea 17661, 17662; KEGG R00405; MetaNetX MNXR104635.
- Fumarate + Menaquinol 8 → Menaquinone 8 + Succinate in the cytosol. Fumarate reductase, encoded by CPMLCC_03774. Rhea 29215, 29216; MetaNetX MNXR99637.
- Fumarate + H2O ⇌ L-Malate in the cytosol. Fumarase (EC 4.2.1.2), encoded by CPMLCC_00220. Rhea 12460, 12461; KEGG R01082; MetaNetX MNXR99705.
- L-Malate + NAD+ ⇌ H+ + NADH + Oxaloacetate in the cytosol. Malate dehydrogenase (EC 1.1.1.299, 1.1.1.37), encoded by CPMLCC_03561. Rhea 21432, 21433; KEGG R00342; MetaNetX MNXR101439.
- Acetyl-CoA + H2O + Oxaloacetate → Citrate + CoA + H+ in the cytosol. Citrate synthase (EC 2.3.3.1, 2.3.3.16, 2.3.3.3), encoded by CPMLCC_01315 or CPMLCC_03574 or CPMLCC_03575. Rhea 16845, 16846; KEGG R00351; MetaNetX MNXR96920.
- Citrate ⇌ Isocitrate in the cytosol. Aconitate hydratase (EC 4.2.1.3), encoded by CPMLCC_03545. Rhea 10336, 10337; KEGG R01324; MetaNetX MNXR95384.
- Cis-Aconitate + H2O ⇌ Isocitrate in the cytosol. Aconitase (half-reaction B, Isocitrate hydro-lyase) (EC 4.2.1.3), encoded by CPMLCC_03545. Rhea 22144, 22145; KEGG R01900; MetaNetX MNXR95387.
- Isocitrate + NADP+ ⇌ 2-Oxoglutarate + CO2 + NADPH in the cytosol. Isocitrate dehydrogenase (NADP) (EC 1.1.1.42), encoded by CPMLCC_04843. Rhea 19629, 19630; KEGG R00267; MetaNetX MNXR100781.
- 2-Oxoglutarate + CoA + NAD+ → CO2 + NADH + Succinyl-CoA in the cytosol. 2-Oxogluterate dehydrogenase (EC 1.2.1.52, 1.2.4.2, 1.8.1.4, 2.3.1.61), encoded by CPMLCC_03006 or (CPMLCC_03005 and CPMLCC_03006). Rhea 27786, 27787; KEGG R08549; MetaNetX MNXR95655.
- Citrate ⇌ Cis-Aconitate + H2O in the cytosol. Aconitase (half-reaction A, Citrate hydro-lyase) (EC 4.2.1.3), encoded by CPMLCC_03545. Rhea 10228, 10229; KEGG R01325; MetaNetX MNXR95386.
- Citrate → Acetate + Oxaloacetate in the cytosol. Citrate lyase (EC 4.1.3.6), encoded by CPMLCC_03557. Rhea 10760, 10761; KEGG R00362; MetaNetX MNXR96731.
- FADH2 + Fumarate → FAD + Succinate in the cytosol. Succinate dehydrogenase (EC 1.3.5.1), encoded by CPMLCC_00404. Rhea 30343, 30344; KEGG R00408; MetaNetX MNXR99636.

Genes: CPMLCC_03545, CPMLCC_03006, CPMLCC_03005, CPMLCC_03557, CPMLCC_01315, CPMLCC_03574, CPMLCC_03575, CPMLCC_03774, CPMLCC_00220, CPMLCC_04843, CPMLCC_03561, CPMLCC_00404, CPMLCC_03007, CPMLCC_03008